Peptidoglycan biosynthesis in Desulfosporosinus cupriresistens
Subsystem of 1633135.0 (lanl/friendlyNets), a genome-scale metabolic model of Desulfosporosinus cupriresistens. It holds 7 reactions and 5 genes.
The model file names no subsystems; reactions are grouped by the subsystem or pathway that their identifiers have in BiGG, VMH, KEGG or MetaCyc, so a group may be only a fragment of its pathway.

reaction | equation | compartment | EC | gene rule | PMID
UDP-N-acetylmuramoyl-L-alanyl-D-glutamyl-L-lysine:alanyl-D-alanine | Ala-Ala + UDP-N-acetylmuramoyl-L-alanyl-gamma-D-glutamyl-L-lysine + ATP -> ADP + Phosphate + H+ + UDPMurAc(oyl-L-Ala-D-gamma-Glu-L-Lys-D-Ala-D-Ala) | cytosol | 6.3.2.10 | WP_068966362.1 | -
UDPMurAc(oyl-L-Ala-D-gamma-Glu-L-Lys-D-Ala-D-Ala):undecaprenyl-phosphate phospho-N-acetylmuramoyl-pentapeptide-transferase | Undecaprenylphosphate + UDPMurAc(oyl-L-Ala-D-gamma-Glu-L-Lys-D-Ala-D-Ala) <-> MurAc(oyl-L-Ala-D-gamma-Glu-L-Lys-D-Ala-D-Ala)-diphospho- undecaprenol + UMP | cytosol | 2.7.8.13 | WP_068965568.1 | -
UDP-N-acetylmuramoyl-L-alanyl-gamma-D-glutamyl-meso-2,6-diaminopimeloyl-D-alanyl-D-alanine:undecaprenyl-phosphate phospho-N-acetylmuramoyl-pentapeptide-transferase | UDP-N-acetylmuramoyl-L-alanyl-D-glutamyl-6-carboxy-L-lysyl-D-alanyl- D-alanine + Undecaprenylphosphate <-> UMP + Undecaprenyl-diphospho-N-acetylmuramoyl-L-alanyl-D-glutamyl-meso-2-6-diaminopimeloyl-D-alanyl-D-alanine | cytosol | 2.7.8.13 | WP_068965568.1 | -
UDP-N-acetyl-D-glucosamine:undecaprenyl-diphospho-N-acetylmuramoyl-L-alanyl-gamma-D-glutamyl-meso-2,6-diaminopimeloyl-D-alanyl-D-alanine 4-beta-N-acetylglucosaminlytransferase | UDP-N-acetylglucosamine + Undecaprenyl-diphospho-N-acetylmuramoyl-L-alanyl-D-glutamyl-meso-2-6-diaminopimeloyl-D-alanyl-D-alanine <-> Undecaprenyl-diphospho-N-acetylmuramoyl--N-acetylglucosamine-L-ala-D-glu-meso-2-6-diaminopimeloyl-D-ala-D-ala + UDP | cytosol | 2.4.1.227 | WP_068965564.1 | -
UDP-N-acetyl-D-glucosamine:N-acetyl-alpha-D-muramyl(oyl-L-Ala-gamma-D-Glu-L-Lys-D-Ala-D-Ala)-diphosphoundecaprenol 4-beta-N-acetylglucosaminlytransferase | UDP-N-acetylglucosamine + MurAc(oyl-L-Ala-D-gamma-Glu-L-Lys-D-Ala-D-Ala)-diphospho- undecaprenol <-> UDP + Undecaprenyl-diphospho-N-acetylmuramoyl-(N-acetylglucosamine)-L-alanyl-gamma-D-glutamyl-L-lysyl-D-alanyl-D-alanine | cytosol | 2.4.1.227 | WP_068965564.1 | -
Undecaprenyl-diphospho-N-acetylmuramoyl-(N-acetylglucosamine)-L-alanyl-gamma-D-glutamyl-L-lysyl-D-alanyl-D-alanine:ammonia ligase (ADP-forming) | Undecaprenyl-diphospho-N-acetylmuramoyl-(N-acetylglucosamine)-L-alanyl-gamma-D-glutamyl-L-lysyl-D-alanyl-D-alanine + ATP + NH3 -> Undecaprenyl-diphospho-N-acetylmuramoyl-(N-acetylglucosamine)-L-alanyl-D-isoglutaminyl-L-lysyl-D-alanyl-D-alanine + ADP + Phosphate + H+ | cytosol | 6.3.5.- | WP_068964647.1 | -
Undecaprenyl-diphosphate phosphohydrolase | H2O + Bactoprenyl diphosphate -> Phosphate + 2 H+ + Undecaprenylphosphate | cytosol | 3.6.1.27 | WP_068962482.1 | -

Genes: WP_068965564.1, WP_068965568.1, WP_068964647.1, WP_068966362.1, WP_068962482.1